Path2Models BMID000000141915: Phosphonate and phosphinate metabolism
Organism: Lactobacillus plantarum (strain JDM1)
4 reactions and 6 genes.
The model assigns no subsystems; reactions are grouped by the KEGG pathway of their KEGG reaction, so a group may be only a fragment of its pathway. Arrows are two-way because the pipeline did not curate directions.

1. CTP:choline-phosphate cytidylyltransferase, EC 2.7.7.15
   diphosphate(3-) + CMP-N-trimethyl-2-aminoethylphosphonate <=> CTP(3-) + N-Trimethyl-2-aminoethylphosphonate  (intracellular)
   Genes: JDM1_1056

2. acetyl-CoA:demethylphosphinothricin N-acetyltransferase, EC 2.3.1.-
   H(+) + CoA + N-acetyl demethylphosphinothricin <=> acetyl-CoA(4-) + demethyl-phosphinothricin  (intracellular)
   Genes: JDM1_2550

3. (2-Aminoethyl)phosphonate:pyruvate aminotransferase, EC 2.6.1.37
   (2-aminoethyl)phosphonic acid zwitterion + pyruvate <=> L-alanine zwitterion + phosphonoacetaldehyde  (intracellular)
   Genes: JDM1_0586 or MetaCyc_GHFY_596_MONOMER

4. 2-Phosphonoacetaldehyde phosphonohydrolase, EC 3.11.1.1
   H2O + phosphonoacetaldehyde <=> H(+) + acetaldehyde + phosphate  (intracellular)
   Genes: JDM1_0587 or MetaCyc_GHFY_597_MONOMER

Genes: JDM1_0587, MetaCyc_GHFY_597_MONOMER, JDM1_1056, JDM1_2550, JDM1_0586, MetaCyc_GHFY_596_MONOMER